One subsystem of Lactobacillus plantarum 90sk (Tjmoutinho/Lactobacillus), a genome-scale metabolic model of Lactiplantibacillus plantarum: 4 reactions and 9 genes.
The model file names no subsystems; reactions are grouped by the subsystem or pathway that their identifiers have in BiGG, VMH, KEGG or MetaCyc, so a group may be only a fragment of its pathway.

- ATP + Glycerol <-> ADP + H+ + Glycerol-3-phosphate in the cytosol. ATP:glycerol 3-phosphotransferase (EC 2.7.1.30), encoded by 1590__SBML_DOTKSBML_DOT__peg_._1084 or 1590__SBML_DOTKSBML_DOT__peg_._1463.
- NAD + Glycerol <-> NADH + H+ + D-Glyceraldehyde in the cytosol. Glycerol:NAD+ oxidoreductase (EC 1.1.1.-, 1.1.1.1, 1.1.1.21), encoded by 1590__SBML_DOTKSBML_DOT__peg_._1502 or 1590__SBML_DOTKSBML_DOT__peg_._2067 or 1590__SBML_DOTKSBML_DOT__peg_._246 or 1590__SBML_DOTKSBML_DOT__peg_._495 or 1590__SBML_DOTKSBML_DOT__peg_._652.
- H2O + NAD + D-Glyceraldehyde -> NADH + 2 H+ + Glycerate in the cytosol. D-Glyceraldehyde:NAD+ oxidoreductase (EC 1.2.1.3), encoded by 1590__SBML_DOTKSBML_DOT__peg_._2149.
- NAD + 1,3-Propanediol <-> NADH + H+ + 3-Hydroxypropanal in the cytosol. propane-1,3-diol:NAD+ 1-oxidoreductase (EC 1.1.1.202), encoded by 1590__SBML_DOTKSBML_DOT__peg_._651 or 1590__SBML_DOTKSBML_DOT__peg_._651.

Subsystem: Glycerolipid metabolism